Histidine metabolism in Acinetobacter sp RUH2624
Subsystem of AGORA2 Acinetobacter sp RUH2624, a genome-scale metabolic model of Acinetobacter sp RUH2624, version 2.01. It holds 17 reactions and 21 genes.

1. ATP phosphoribosyltransferase, EC 2.4.2.17
   ATP + 5-Phospho-alpha-D-ribose 1-diphosphate -> Diphosphate + 1-(5-Phosphoribosyl)-ATP  (cytosol)
   Genes: HMPREF0014_RS24800 or (HMPREF0014_RS08715 and unknown gene)

2. phosphoribosyl-ATP pyrophosphatase, EC 3.6.1.31
   H2O + 1-(5-Phosphoribosyl)-ATP -> H+ + Diphosphate + 1-(5-Phosphoribosyl)-AMP  (cytosol)
   Genes: HMPREF0014_RS23545 and HMPREF0014_RS23545

3. phosphoribosyl-AMP cyclohydrolase, EC 3.5.4.19
   H2O + 1-(5-Phosphoribosyl)-AMP -> 1-(5-Phosphoribosyl)-5-[(5-phosphoribosylamino)methylideneamino]imidazole-4-carboxamide  (cytosol)
   Genes: HMPREF0014_RS23545 and HMPREF0014_RS23545

4. 1-(5-phosphoribosyl)-5-[(5-phosphoribosylamino)methylideneamino)imidazole-4-carboxamide isomerase, EC 5.3.1.16
   1-(5-Phosphoribosyl)-5-[(5-phosphoribosylamino)methylideneamino]imidazole-4-carboxamide <-> 5-[(5-phospho-1-deoxyribulos-1-ylamino)methylideneamino]-1-(5-phosphoribosyl)imidazole-4-carboxamide  (cytosol)
   Genes: HMPREF0014_RS19880

5. Imidazole-glycerol-3-phosphate synthase, EC 2.4.2.-
   L-glutamine + 5-[(5-phospho-1-deoxyribulos-1-ylamino)methylideneamino]-1-(5-phosphoribosyl)imidazole-4-carboxamide -> 5-Amino-1-(5-Phospho-D-ribosyl)imidazole-4-carboxamide + D-erythro-1-(Imidazol-4-yl)glycerol 3-phosphate + L-glutamate + H+  (cytosol)
   Genes: HMPREF0014_RS19915 and HMPREF0014_RS19865

6. imidazoleglycerol-phosphate dehydratase, EC 4.2.1.19
   D-erythro-1-(Imidazol-4-yl)glycerol 3-phosphate -> H2O + 3-(Imidazol-4-yl)-2-oxopropyl phosphate  (cytosol)
   Genes: HMPREF0014_RS19860

7. Histidinol-phosphate aminotransferase (EC 2.6.1.9)
   2-Oxoglutarate + L-Histidinol phosphate <-> L-glutamate + 3-(Imidazol-4-yl)-2-oxopropyl phosphate  (cytosol)
   Genes: HMPREF0014_RS24810 and unknown gene

8. Nforglu[c] amidohydrolase, EC 3.5.1.68
   H2O + N-Formyl-L-glutamate <-> Formate + L-glutamate  (cytosol)
   Genes: HMPREF0014_RS16835

9. histidinol-phosphatase, EC 3.1.3.15
   H2O + L-Histidinol phosphate -> L-Histidinol + phosphate  (cytosol)

10. L-histidinol:NAD+ oxidoreductase
   L-Histidinol + NAD+ <-> H+ + L-Histidinal + NADH  (cytosol)
   Genes: HMPREF0014_RS24805

11. L-histidinal:NAD+ oxidoreductase
   H2O + L-Histidinal + NAD+ -> 2 H+ + L-histidine + NADH  (cytosol)
   Genes: HMPREF0014_RS24805

12. Histidase, EC 4.3.1.3
   L-histidine -> Ammonium + Urocanate  (cytosol)
   Genes: HMPREF0014_RS20725

13. Urocanase, EC 4.2.1.49
   H2O + Urocanate -> 4-Imidazolone-5-propanoate  (cytosol)
   Genes: HMPREF0014_RS20730

14. Imidazolonepropionase, EC 3.5.2.7
   4-Imidazolone-5-propanoate + H2O -> N-Formimidoyl-L-glutamate + H+  (cytosol)
   Genes: HMPREF0014_RS20715

15. formimidoylglutamase, EC 3.5.3.8
   N-Formimidoyl-L-glutamate + H2O + H+ -> Formamide + L-glutamate  (cytosol)
   Genes: HMPREF0014_RS20710

16. Imidazole Acetaldeyde Dehydrogenase, EC 1.2.1.3
   H2O + imidazole-4-acetaldehyde + NAD+ -> 2 H+ + imidazol-4-ylacetate + NADH  (cytosol)
   Genes: HMPREF0014_RS07890 or HMPREF0014_RS08505 or HMPREF0014_RS14235 or HMPREF0014_RS15980 or HMPREF0014_RS23000

17. iad[c] amidohydrolase, EC 3.5.1.4
   H2O + Indole-3-acetamide -> indole-3-acetate + Ammonium  (cytosol)
   Genes: HMPREF0014_RS12205 or HMPREF0014_RS25780

Genes: HMPREF0014_RS24800, HMPREF0014_RS08715, HMPREF0014_RS20710, HMPREF0014_RS20725, HMPREF0014_RS24805, HMPREF0014_RS24810, HMPREF0014_RS19915, HMPREF0014_RS19865, HMPREF0014_RS19860, HMPREF0014_RS07890, HMPREF0014_RS08505, HMPREF0014_RS14235, HMPREF0014_RS15980, HMPREF0014_RS23000, HMPREF0014_RS12205, HMPREF0014_RS25780, HMPREF0014_RS20715, HMPREF0014_RS16835, HMPREF0014_RS23545, HMPREF0014_RS19880, HMPREF0014_RS20730